Primary bile acid biosynthesis in Ligilactobacillus ruminis
Subsystem of Lactobacillus ruminis strain GRL1172 (Tjmoutinho/Lactobacillus), a genome-scale metabolic model of Ligilactobacillus ruminis. It holds 6 reactions and 6 genes.
The model file names no subsystems; reactions are grouped by the subsystem or pathway that their identifiers have in BiGG, VMH, KEGG or MetaCyc, so a group may be only a fragment of its pathway.

reaction | equation | compartment | EC | gene rule | PMID
rxn02796_c: chenodeoxycholoyltaurine amidohydrolase | H2O + Taurochenodeoxycholate ⇌ Taurine + Chenodiol | cytosol | 3.5.1.24, 3.5.1.74 | 1623_._15_._peg_._1184 or 1623_._15_._peg_._1675 or 1623_._15_._peg_._813 | -
rxn02015_c: Taurocholate amidohydrolase | H2O + Taurocholate ⇌ Taurine + Cholate | cytosol | 3.5.1.24 | 1623_._15_._peg_._1184 or 1623_._15_._peg_._1675 or 1623_._15_._peg_._813 | -
rxn04068_c: Glycocholate amidohydrolase | H2O + Glycocholate ⇌ Glycine + Cholate | cytosol | 3.5.1.24 | 1623_._15_._peg_._1184 or 1623_._15_._peg_._1675 or 1623_._15_._peg_._813 | -
rxn02795_c: Glycochenodeoxycholate amidohydrolase | H2O + Glycochenodeoxycholate ⇌ Glycine + Chenodiol | cytosol | 3.5.1.24 | 1623_._15_._peg_._1184 or 1623_._15_._peg_._1675 or 1623_._15_._peg_._813 | -
rxn02639_c: 3alpha,7alpha,12alpha-trihydroxy-5beta-cholanoyl-CoA:propanoyl-CoA C-acyltransferase | Propionyl-CoA + Choloyl-CoA ⇌ CoA + 3alpha,7alpha,12alpha-Trihydroxy-5beta-24-oxocholestanoyl-CoA | cytosol | 2.3.1.176 | 1623_._15_._peg_._1368 or 1623_._15_._peg_._463 or 1623_._15_._peg_._464 | -
rxn14138_c: Propanoyl-CoA:acetyl-CoA C-acyltransferase | Propionyl-CoA + Chenodeoxycholoyl-CoA ⇌ CoA + 3alpha,7alpha-Dihydroxy-5beta-24-oxocholestanoyl-CoA | cytosol | 2.3.1.176 | 1623_._15_._peg_._1368 or 1623_._15_._peg_._463 or 1623_._15_._peg_._464 | -

Genes: 1623_._15_._peg_._1184, 1623_._15_._peg_._1675, 1623_._15_._peg_._813, 1623_._15_._peg_._1368, 1623_._15_._peg_._463, 1623_._15_._peg_._464